Reactions with no subsystem in Clostridium sp. CAG:245
Subsystem of 1262784.0 (lanl/friendlyNets), a genome-scale metabolic model of Clostridium sp. CAG:245. It holds 167 reactions and 141 genes.

1. FACOAL160(ISO), EC 6.2.1.3
   CoA + fa6 + ATP -> PPi + AMP + fa6coa  (cytosol)
   Genes: CDA59636.1 or CDA58430.1 or CDA59348.1 or CDA58753.1

2. DNA replication
   -> DNA replication  (cytosol)
   Genes: (CDA59639.1 and CDA58705.1 and (CDA59045.1 or CDA59461.1) and CDA59288.1 and CDA59463.1 and CDA58708.1 and CDA58938.1 and CDA58850.1 and CDA59337.1 and CDA59453.1 and CDA59184.1 and CDA58706.1 and CDA59212.1 and CDA59000.1 and CDA59616.1) or CDA59298.1 or CDA58636.1 or CDA58524.1

3. biomass
   0.00719528 Siroheme + 0.00719528 Calomide + 0.00719528 Mn2+ + 0.00719528 FAD + 0.0544956 L-Tryptophan + 0.0251172 Phosphatidylglycerol dioctadecanoyl + 0.00719528 Sulfate + 0.00309563 Stearoyllipoteichoic acid (n=24), linked, glucose substituted + 0.0251172 phosphatidylethanolamine dioctadecanoyl + 0.00719528 Fe2+ + 0.00719528 BIOT + 0.193398 L-Arginine + 0.00719528 Heme + 0.00719528 Putrescine + 0.0251172 Stearoylcardiolipin (B. subtilis) + 0.00719528 Spermidine + 0.00719528 TPP + 0.00309563 tcam + 0.00719528 FMN + 0.00719528 Ca2+ + 0.00719528 K+ + 0.216753 L-Serine + 0.00719528 GSH + 0.00719528 Zn2+ + 0.00719528 Menaquinone 8 + 0.307716 L-Valine + 0.00309563 Stearoyllipoteichoic acid (n=24), linked, D-alanine substituted + 0.00719528 Cl- + 0.00719528 Riboflavin + 0.270429 L-Isoleucine + 0.00719528 5-Methyltetrahydrofolate + 0.323695 L-Lysine + 0.00719528 Co2+ + 0.00719528 Pyridoxal phosphate + 0.00719528 2-Demethylmenaquinone 8 + 0.0116907 dGTP + 0.00719528 S-Adenosyl-L-methionine + 0.409331 Glycine + 0.176189 L-Phenylalanine + RNA transcription + Protein biosynthesis + 0.161028 L-Proline + 0.00719528 Tetrahydrofolate + 0.0151845 TTP + 0.0424026 GTP + 0.00309563 glycerol teichoic acid (n=45), linked, unsubstituted + 0.11104 L-Tyrosine + 0.186842 L-Threonine + 0.00309563 Stearoyllipoteichoic acid (n=24), linked, unsubstituted + 0.267561 L-Alanine + 0.0261242 CTP + 0.261005 L-Glutamine + 41.2914 ATP + 0.00719528 NADP + 0.056954 L-Cysteine + 0.34746 L-Leucine + 0.00719528 UDP-N-acetylglucosamine + 0.00719528 CoA + 0.00719528 ACP + 0.00309563 Stearoyllipoteichoic acid (n=24), linked, N-acetyl-D-glucosamine + 0.148326 L-Aspartate + 0.00309563 glycerol teichoic acid (n=45), linked, D-ala substituted + 0.00719528 Mg + 0.00309563 Bactoprenyl diphosphate + 0.00719528 NAD + DNA replication + 0.261005 L-Glutamate + 0.00309563 Peptidoglycan polymer (n subunits) + 0.0151845 dATP + 0.148326 L-Asparagine + 41.257 H+ + 0.0819482 L-Histidine + 0.113498 L-Methionine + 0.0116907 dCTP + 0.0282247 UTP + 0.00719528 fe3 + 0.00719528 10-Formyltetrahydrofolate + 0.00309563 glycerol teichoic acid (n=45), linked, glucose substituted + 0.00719528 Ubiquinone-8 + 0.00719528 Cu2+ -> 0.00719528 Cobinamide + 0.00719528 Dimethylbenzimidazole + Biomass + 41.2498 Phosphate + 0.00719528 apo-ACP + 41.257 ADP + 0.0123825 Peptidoglycan polymer (n-1 subunits) + 45.354 H2O + 0.184897 PPi  (cytosol)

4. Teichoic acid (glucose substituted) export, EC 3.6.3.40
   Prenol-45n teichoic acid-glucose substituted + Peptidoglycan polymer (n-1 subunits) <-> glycerol teichoic acid (n=45), linked, glucose substituted + H+ + Undecaprenylphosphate  (cytosol)
   Genes: CDA58778.1

5. Teichoic acid (unsubstituted) export, EC 3.6.3.40
   Prenol-45n teichoic acid + Peptidoglycan polymer (n-1 subunits) <-> glycerol teichoic acid (n=45), linked, unsubstituted + H+ + Undecaprenylphosphate  (cytosol)
   Genes: CDA58778.1

6. Teichoic acid (D-alanine substituted) export, EC 3.6.3.40
   Prenol-45n teichoic acid-alanine substituted + Peptidoglycan polymer (n-1 subunits) <-> glycerol teichoic acid (n=45), linked, D-ala substituted + H+ + Undecaprenylphosphate  (cytosol)
   Genes: CDA58778.1

7. Peptidoglycan subunit synthesis
   Undecaprenyl-diphospho-N-acetylmuramoyl--N-acetylglucosamine-L-ala-D-glu-meso-2-6-diaminopimeloyl-D-ala-D-ala + Peptidoglycan polymer (n-1 subunits) <-> Bactoprenyl diphosphate + Peptidoglycan polymer (n subunits)  (cytosol)
   Genes: CDA58425.1 or CDA59338.1

8. aminopeptidase, EC 3.4.13.18
   H2O + gly-asp-L <-> Glycine + L-Aspartate  (cytosol)
   Genes: CDA58381.1 or CDA58869.1

9. Gly-Phe aminopeptidase, EC 3.4.11.2
   Gly-Phe + H2O <-> L-Phenylalanine + Glycine  (cytosol)
   Genes: CDA58381.1 or CDA58869.1

10. aminopeptidase, EC 3.4.13.18
   L-alanylglycine + H2O <-> L-Alanine + Glycine  (cytosol)
   Genes: CDA58381.1 or CDA58869.1

11. Gly-Try aminopeptidase, EC 3.4.11.2
   Gly-Tyr + H2O <-> L-Tyrosine + Glycine  (cytosol)
   Genes: CDA58381.1 or CDA58869.1

12. aminopeptidase, EC 3.4.13.18
   Gly-Gln + H2O <-> L-Glutamine + Glycine  (cytosol)
   Genes: CDA58381.1 or CDA58869.1

13. Gly-Cys aminopeptidase, EC 3.4.11.2
   Gly-Cys + H2O <-> Glycine + L-Cysteine  (cytosol)
   Genes: CDA58381.1 or CDA58869.1

14. methionyl aminopeptidase
   gly-glu-L + H2O <-> L-Glutamate + Glycine  (cytosol)
   Genes: CDA58381.1 or CDA58869.1

15. methionyl aminopeptidase
   ala-L-glu-L + H2O <-> L-Glutamate + L-Alanine  (cytosol)
   Genes: CDA58381.1 or CDA58869.1

16. methionyl aminopeptidase
   ala-L-Thr-L + H2O <-> L-Threonine + L-Alanine  (cytosol)
   Genes: CDA58381.1 or CDA58869.1

17. aminopeptidase, EC 3.4.13.18
   Ala-Gln + H2O <-> L-Alanine + L-Glutamine  (cytosol)
   Genes: CDA58381.1 or CDA58869.1

18. aminopeptidase, EC 3.4.13.18
   ala-L-asp-L + H2O <-> L-Alanine + L-Aspartate  (cytosol)
   Genes: CDA58381.1 or CDA58869.1

19. aminopeptidase, EC 3.4.13.18
   Ala-His + H2O <-> L-Histidine + L-Alanine  (cytosol)
   Genes: CDA58381.1 or CDA58869.1

20. methionyl aminopeptidase
   met-L-ala-L + H2O + H+ <-> L-Alanine + L-Methionine  (cytosol)
   Genes: CDA58381.1 or CDA58869.1

21. aminopeptidase, EC 3.4.13.18
   Gly-Met + H2O <-> Glycine + L-Methionine  (cytosol)
   Genes: CDA58381.1 or CDA58869.1

22. Gly-Leu aminopeptidase, EC 3.4.11.2
   Gly-Leu + H2O <-> Glycine + L-Leucine  (cytosol)
   Genes: CDA58381.1 or CDA58869.1

23. methionyl aminopeptidase
   gly-asn-L + H2O <-> L-Asparagine + Glycine  (cytosol)
   Genes: CDA58381.1 or CDA58869.1

24. 15-methyl-trans-hexa-dec-2-enoyl-ACP:NAD+ oxidoreductase (A-specific), EC 1.3.1.0
   15-methyl-trans-hexa-dec-2-enoyl-ACP + NADH + H+ -> 15-methyl-hexa-decanoyl-ACP + NAD  (cytosol)
   Genes: CDA58743.1

25. 12-methyl-3-hydroxy-tetra-decanoyl-ACP hydro-lyase, EC 4.2.1.0
   12-methyl-3-hydroxy-tetra-decanoyl-ACP <-> 12-methyl-trans-tetra-dec-2-enoyl-ACP + H2O  (cytosol)
   Genes: CDA58747.1

26. 12-methyl-trans-tetra-dec-2-enoyl-ACP:NAD+ oxidoreductase (A-specific), EC 1.3.1.0
   NADH + H+ + 12-methyl-trans-tetra-dec-2-enoyl-ACP -> 12-methyl-tetra-decanoyl-ACP + NAD  (cytosol)
   Genes: CDA58743.1

27. diacylglycerol kinase (n-C14:1), EC 2.7.1.107
   1,2-Diacyl-sn-glycerol ditetradec-7-enoyl + ATP -> 1,2-ditetradec-7-enoyl-sn-glycerol 3-phosphate + ADP  (cytosol)
   Genes: CDA58446.1

28. CDP-diacylglycerol synthetase (n-C14:1), EC 2.7.7.41
   CTP + 1,2-ditetradec-7-enoyl-sn-glycerol 3-phosphate -> CDP-1,2-ditetradec-7-enoylglycerol + PPi + H+  (cytosol)
   Genes: CDA58638.1

29. Phosphatidylglycerol synthase (n-C14:1), EC 2.7.8.5
   Glycerol-3-phosphate + CDP-1,2-ditetradec-7-enoylglycerol <-> Phosphatidylglycerophosphate ditetradec-7-enoyl + CMP  (cytosol)
   Genes: CDA59264.1 or CDA59527.1

30. anteisoheptadecanoyl-Diacylglycerol kinase, EC 2.7.1.107
   1,2-Dianteisoheptadecanoyl-sn-glycerol + ATP <-> 1,2-dianteisoheptadecanoyl-sn-glycerol 3-phosphate + ADP  (cytosol)
   Genes: CDA58446.1

31. anteisoheptadecanoyl-phosphatidate cytidylyltransferase, EC 2.7.7.41
   CTP + 1,2-dianteisoheptadecanoyl-sn-glycerol 3-phosphate -> CDP-1,2-dianteisoheptadecanoylglycerol + PPi + H+  (cytosol)
   Genes: CDA58638.1

32. anteisoheptadecanoyl-CDPdiacylglycerol:sn-glycerol-3-phosphate 3-phosphatidyltransferase, EC 2.7.8.5
   Glycerol-3-phosphate + CDP-1,2-dianteisoheptadecanoylglycerol <-> Dianteisoheptadecanoylphosphatidylglycerophosphate + CMP  (cytosol)
   Genes: CDA59264.1 or CDA59527.1

33. 7-methyl-3-hydroxy-octanoyl-ACP hydro-lyase, EC 4.2.1.0
   7-methyl-3-hydroxy-octanoyl-ACP <-> H2O + 7-methyl-trans-oct-2-enoyl-ACP  (cytosol)
   Genes: CDA58747.1

34. 7-methyl-trans-oct-2-enoyl-ACP:NAD+ oxidoreductase (A-specific), EC 1.3.1.0
   NADH + 7-methyl-trans-oct-2-enoyl-ACP + H+ -> NAD + 7-methyl-octanoyl-ACP  (cytosol)
   Genes: CDA58743.1

35. palmitoyl-lipoteichoic acid synthesis (n=24), linked, N-acetylglucosamine substituted, EC 2.7.8.-
   Palmitoyllipoteichoic acid (n=24), linked, unsubstituted + 24 UDP-N-acetylglucosamine <-> Palmitoyllipoteichoic acid (n=24), linked, N-acetyl-D-glucosamine + 24 UDP  (cytosol)
   Genes: CDA58773.1

36. methionyl aminopeptidase
   gly-pro-L + H2O -> L-Proline + Glycine  (cytosol)
   Genes: CDA58381.1 or CDA58869.1

37. FACOAL150(anteiso), EC 6.2.1.3
   fa4 + ATP + CoA -> fa4coa + PPi + AMP  (cytosol)
   Genes: CDA59636.1 or CDA58430.1 or CDA59348.1 or CDA58753.1

38. pyruvate ferredoxin oxidoreductase, EC 1.2.7.1
   Reducedferredoxin + CO2 + Acetyl-CoA + H+ <-> Oxidizedferredoxin + CoA + Pyruvate  (cytosol)
   Genes: CDA58994.1 or CDA58995.1 or CDA58993.1 or CDA58996.1

39. UTP:pyruvate 2-O-phosphotransferase, EC 2.7.1.40
   UTP + Pyruvate -> UDP + Phosphoenolpyruvate + H+  (cytosol)
   Genes: CDA58586.1

40. CTP:pyruvate 2-O-phosphotransferase, EC 2.7.1.40
   Pyruvate + CTP -> Phosphoenolpyruvate + H+ + CDP  (cytosol)
   Genes: CDA58586.1

41. pyruvate carboxylase
   H2O + ATP + CO2 + Pyruvate -> ADP + Phosphate + Oxaloacetate + 2 H+  (cytosol)

42. isopentadecanoyl-Diacylglycerol kinase, EC 2.7.1.107
   1,2-Diisopentadecanoyl-sn-glycerol + ATP <-> 1,2-diisopentadecanoyl-sn-glycerol 3-phosphate + ADP  (cytosol)
   Genes: CDA58446.1

43. isopentadecanoyl-phosphatidate cytidylyltransferase, EC 2.7.7.41
   CTP + 1,2-diisopentadecanoyl-sn-glycerol 3-phosphate -> PPi + H+ + CDP-1,2-diisopentadecanoylglycerol  (cytosol)
   Genes: CDA58638.1

44. isopentadecanoyl-CDPdiacylglycerol:sn-glycerol-3-phosphate 3-phosphatidyltransferase, EC 2.7.8.5
   Glycerol-3-phosphate + CDP-1,2-diisopentadecanoylglycerol <-> Diisopentadecanoylphosphatidylglycerophosphate + CMP  (cytosol)
   Genes: CDA59264.1 or CDA59527.1

45. anteisopentadecanoyl-lipoteichoic acid synthesis (n=24), linked, N-acetylglucosamine substituted, EC 2.7.8.-
   Anteisopentadecanoyllipoteichoic acid (n=24), linked, unsubstituted + 24 UDP-N-acetylglucosamine <-> Anteisopentadecanoyllipoteichoic acid (n=24), linked, N-acetyl-D-glucosamine + 24 UDP  (cytosol)
   Genes: CDA58773.1

46. 8-methyl-trans-dec-2-enoyl-ACP:NAD+ oxidoreductase (A-specific), EC 1.3.1.0
   8-methyl-trans-dec-2-enoyl-ACP + NADH + H+ -> 8-methyl-decanoyl-ACP + NAD  (cytosol)
   Genes: CDA58743.1

47. diacylglycerol kinase (n-C18:1), EC 2.7.1.107
   1,2-Diacyl-sn-glycerol dioctadec-11-enoyl + ATP <-> 1,2-dioctadec-11-enoyl-sn-glycerol 3-phosphate + ADP  (cytosol)
   Genes: CDA58446.1

48. CDP-diacylglycerol synthetase (n-C18:1), EC 2.7.7.41
   CTP + 1,2-dioctadec-11-enoyl-sn-glycerol 3-phosphate -> PPi + H+ + CDP-1,2-dioctadec-11-enoylglycerol  (cytosol)
   Genes: CDA58638.1

49. Phosphatidylglycerol synthase (n-C18:1), EC 2.7.8.5
   CDP-1,2-dioctadec-11-enoylglycerol + Glycerol-3-phosphate <-> Phosphatidylglycerophosphate dioctadec-11-enoyl + CMP  (cytosol)
   Genes: CDA59264.1 or CDA59527.1

50. diacylglycerol kinase (n-C16:0), EC 2.7.1.107
   1,2-Diacyl-sn-glycerol dihexadecanoyl + ATP -> 1,2-dihexadecanoyl-sn-glycerol 3-phosphate + ADP  (cytosol)
   Genes: CDA58446.1

51. CDP-diacylglycerol synthetase (n-C16:0), EC 2.7.7.41
   CTP + 1,2-dihexadecanoyl-sn-glycerol 3-phosphate -> PPi + H+ + CDP-1,2-dihexadecanoylglycerol  (cytosol)
   Genes: CDA58638.1

52. Phosphatidylglycerol synthase (n-C16:0), EC 2.7.8.5
   CDP-1,2-dihexadecanoylglycerol + Glycerol-3-phosphate <-> Phosphatidylglycerophosphate dihexadecanoyl + CMP  (cytosol)
   Genes: CDA59264.1 or CDA59527.1

53. 14-methyl-trans-pentadec-2-enoyl-ACP:NAD+ oxidoreductase (A-specific), EC 1.3.1.0
   14-methyl-trans-pentadec-2-enoyl-ACP + NADH + H+ -> 14-methyl-pentadecanoyl-ACP + NAD  (cytosol)
   Genes: CDA58743.1

54. 10-methyl-trans-undec-2-enoyl-ACP:NAD+ oxidoreductase (A-specific), EC 1.3.1.0
   10-methyl-trans-undec-2-enoyl-ACP + NADH + H+ -> 10-methyl-undecanoyl-ACP + NAD  (cytosol)
   Genes: CDA58743.1

55. 6-methyl-trans-hept-2-enoyl-ACP:NAD+ oxidoreductase (A-specific), EC 1.3.1.0
   6-methyl-trans-hept-2-enoyl-ACP + NADH + H+ -> 6-methyl-heptanoyl-ACP + NAD  (cytosol)
   Genes: CDA58743.1

56. guanylate kinase (GMP:dATP)
   GMP + H+ + dATP <-> GDP + dADP  (cytosol)
   Genes: CDA58849.1

57. 6-methyl-3-hydroxy-octanoyl-ACP hydro-lyase, EC 4.2.1.0
   6-methyl-3-hydroxy-octanoyl-ACP <-> H2O + 6-methyl-trans-oct-2-enoyl-ACP  (cytosol)
   Genes: CDA58747.1

58. 6-methyl-trans-oct-2-enoyl-ACP:NAD+ oxidoreductase (A-specific), EC 1.3.1.0
   6-methyl-trans-oct-2-enoyl-ACP + NADH + H+ -> 6-methyl-octanoyl-ACP + NAD  (cytosol)
   Genes: CDA58743.1

59. RNA transcription
   -> RNA transcription  (cytosol)
   Genes: (CDA59012.1 or CDA59011.1) and CDA58703.1 and CDA59438.1 and CDA59299.1 and CDA58375.1 and (CDA59012.1 or CDA59011.1) and CDA59508.1 and CDA59003.1

60. murein D,D-carboxypeptidase (murein5p4p) (periplasm), EC 3.4.16.4
   two linked disacharide pentapeptide and tetrapeptide murein units (uncrosslinked, middle of chain) + H2O <-> D-Alanine + two linked disacharide tetrapeptide murein units (uncrosslinked, middle of chain)  (cytosol)
   Genes: CDA59539.1 or CDA58864.1 or CDA58458.1

61. UDP-N-acetylmuramoyl-L-alanyl-D-gamma-glutamyl-meso-2,6-diaminopimelate-D-alanine L,D-carboxypeptidase
   UDP-N-acetylmuramoyl-L-alanyl-D-gamma-glutamyl-meso-2,6-diaminopimelate-D-alanine + H2O <-> UDP-N-acetylmuramoyl-L-alanyl-D-gamma-glutamyl-meso-2-6-diaminopimelate + D-Alanine  (cytosol)
   Genes: CDA59446.1

62. murein D,D-carboxypeptidase (murein5px4p) (periplasm), EC 3.4.16.4
   two disacharide linked murein units, pentapeptide crosslinked tetrapeptide (A2pm->D-ala) (middle of chain) + H2O <-> D-Alanine + two disacharide linked murein units, tetrapeptide corsslinked tetrapeptide (A2pm->D-ala) (middle of chain)  (cytosol)
   Genes: CDA59539.1 or CDA58864.1 or CDA58458.1

63. D-alanine-poly(phosphoribitol) ligase, EC 6.1.1.13
   45 ATP + 45 D-Alanine + Prenol-45n teichoic acid -> 45 PPi + 45 AMP + 90 H+ + Prenol-45n teichoic acid-alanine substituted  (cytosol)

64. stearoyl-lipoteichoic acid synthesis (n=24), unlinked, D-alanine substituted
   24 ATP + 24 D-Alanine + Stearoyllipoteichoic acid (n=24), linked, unsubstituted -> 24 PPi + 24 AMP + 48 H+ + Stearoyllipoteichoic acid (n=24), linked, D-alanine substituted  (cytosol)

65. murein D,D-endopeptidase (murein4px4p) (periplasm)
   two disacharide linked murein units, tetrapeptide corsslinked tetrapeptide (A2pm->D-ala) (middle of chain) + H2O <-> two linked disacharide tetrapeptide murein units (uncrosslinked, middle of chain)  (cytosol)
   Genes: CDA59539.1 or CDA58864.1 or CDA58458.1

66. 3-hydroxyacyl-[acyl-carrier-protein] dehydratase (n-C18:1), EC 4.2.1.61
   (R)-3-hydroxy-cis-vacc-11-enoyl-[acyl-carrier protein] <-> trans-3-cis-11-vacceoyl-[acyl-carrier protein] + H2O  (cytosol)
   Genes: CDA58747.1

67. aminopeptidase, EC 3.4.13.18
   Ala-Leu + H2O -> L-Leucine + L-Alanine  (cytosol)
   Genes: CDA58381.1 or CDA58869.1

68. FACOAL170(anteiso), EC 6.2.1.3
   fa12 + ATP + CoA -> fa12coa + PPi + AMP  (cytosol)
   Genes: CDA59636.1 or CDA58430.1 or CDA59348.1 or CDA58753.1

69. Protein biosynthesis
   -> Protein biosynthesis  (cytosol)
   Genes: CDA58517.1 or CDA58496.1 or (CDA58417.1 and CDA58423.1 and CDA59458.1 and CDA59044.1 and CDA59339.1 and CDA58494.1 and CDA58399.1 and CDA58437.1 and CDA58386.1 and CDA58948.1 and CDA59554.1 and CDA58389.1 and CDA59490.1 and CDA58413.1 and CDA58378.1 and CDA59487.1 and CDA58530.1 and CDA58395.1 and CDA58720.1 and CDA58398.1 and CDA58403.1 and CDA59140.1 and CDA59486.1 and CDA58402.1 and CDA58754.1 and CDA58789.1 and CDA58629.1 and CDA58392.1 and CDA59139.1 and CDA58704.1 and CDA58515.1 and CDA58436.1 and CDA58400.1 and CDA59142.1 and CDA58390.1 and CDA59431.1 and CDA58384.1 and CDA59194.1 and CDA58401.1 and CDA59451.1 and CDA58499.1 and CDA58808.1 and CDA58396.1 and CDA58852.1 and CDA59137.1 and CDA58393.1 and CDA59190.1 and CDA58495.1 and CDA58387.1 and CDA58528.1 and CDA58388.1 and CDA58379.1 and CDA59536.1 and CDA58574.1 and CDA59246.1 and CDA58385.1 and CDA58374.1 and CDA58376.1 and CDA58487.1 and CDA59039.1 and CDA59659.1 and CDA59537.1 and CDA58573.1 and CDA58377.1 and CDA58397.1 and CDA58484.1 and CDA58394.1 and CDA58438.1 and CDA58391.1) or CDA58493.1

70. N-Acetyl-D-glucosamine(anhydrous)N-Acetylmuramyl-tripeptide amidase
   N-Acetyl-D-glucosamine(anhydrous)N-Acetylmuramyl-tripeptide + H2O <-> L-alanine-D-glutamate-meso-2,6-diaminoheptanedioate + N-Acetyl-D-glucosamine(anhydrous)N-Acetylmuramic acid  (cytosol)
   Genes: CDA59253.1 or CDA59010.1

71. anhydrous-N-Acetylmuramyl-tripeptide amidase
   1,6-anhydrous-N-Acetylmuramyl-tripeptide + H2O <-> 1,6-anhydrous-N-Acetylmuramate + L-alanine-D-glutamate-meso-2,6-diaminoheptanedioate  (cytosol)
   Genes: CDA59253.1 or CDA59010.1

72. anhydrous-N-Acetylmuramyl-tetrapeptide amidase
   1,6-anhydrous-N-Acetylmuramyl-tetrapeptide + H2O <-> L-alanine-D-glutamate-meso-2,6-diaminoheptanedioate-D-alanine + 1,6-anhydrous-N-Acetylmuramate  (cytosol)
   Genes: CDA59253.1 or CDA59010.1

73. N-Acetyl-D-glucosamine(anhydrous)N-Acetylmuramyl-tetrapeptide amidase
   N-Acetyl-D-glucosamine(anhydrous)N-Acetylmuramyl-tetrapeptide + H2O <-> L-alanine-D-glutamate-meso-2,6-diaminoheptanedioate-D-alanine + N-Acetyl-D-glucosamine(anhydrous)N-Acetylmuramic acid  (cytosol)
   Genes: CDA59253.1 or CDA59010.1

74. isohexadecanoyl-Diacylglycerol kinase, EC 2.7.1.107
   1,2-Diisohexadecanoyl-sn-glycerol + ATP -> ADP + 1,2-diisohexadecanoyl-sn-glycerol 3-phosphate  (cytosol)
   Genes: CDA58446.1

75. isohexadecanoyl-phosphatidate cytidylyltransferase, EC 2.7.7.41
   CTP + 1,2-diisohexadecanoyl-sn-glycerol 3-phosphate -> CDP-1,2-diisohexadecanoylglycerol + PPi + H+  (cytosol)
   Genes: CDA58638.1

76. isohexadecanoyl-CDPdiacylglycerol:sn-glycerol-3-phosphate 3-phosphatidyltransferase, EC 2.7.8.5
   Glycerol-3-phosphate + CDP-1,2-diisohexadecanoylglycerol <-> Diisohexadecanoylphosphatidylglycerophosphate + CMP  (cytosol)
   Genes: CDA59264.1 or CDA59527.1

77. diacylglycerol kinase (n-C18:0), EC 2.7.1.107
   1,2-Diacyl-sn-glycerol dioctadecanoyl + ATP -> ADP + 1,2-dioctadecanoyl-sn-glycerol 3-phosphate  (cytosol)
   Genes: CDA58446.1

78. CDP-diacylglycerol synthetase (n-C18:0), EC 2.7.7.41
   1,2-dioctadecanoyl-sn-glycerol 3-phosphate + CTP -> CDP-1,2-dioctadecanoylglycerol + PPi + H+  (cytosol)
   Genes: CDA58638.1

79. Phosphatidylglycerol synthase (n-C18:0), EC 2.7.8.5
   Glycerol-3-phosphate + CDP-1,2-dioctadecanoylglycerol <-> Phosphatidylglycerophosphate dioctadecanoyl + CMP  (cytosol)
   Genes: CDA59264.1 or CDA59527.1

80. phosphatidylglycerol phosphate phosphatase (n-C18:0), EC 3.1.3.27
   H2O + Phosphatidylglycerophosphate dioctadecanoyl -> Phosphate + H+ + Phosphatidylglycerol dioctadecanoyl  (cytosol)

81. stearoyl-cardiolipin synthase
   2 Phosphatidylglycerol dioctadecanoyl -> Glycerol + Stearoylcardiolipin (B. subtilis)  (cytosol)

82. Phosphatidylserine syntase (n-C18:0), EC 2.7.8.8
   L-Serine + CDP-1,2-dioctadecanoylglycerol -> CMP + 2 H+ + phosphatidylserine dioctadecanoyl  (cytosol)

83. Phosphatidylserine decarboxylase (n-C18:0), EC 4.1.1.65
   phosphatidylserine dioctadecanoyl + 2 H+ -> CO2 + phosphatidylethanolamine dioctadecanoyl  (cytosol)

84. fatty-acid--CoA ligase (hexadecenoate), peroxisomal
   ATP + CoA + hexadecenoate -> Hexadecenoyl-CoA + PPi + AMP  (cytosol)
   Genes: CDA59636.1 or CDA58430.1 or CDA59348.1 or CDA58753.1

85. 11-methyl-trans-dodec-2-enoyl-ACP:NAD+ oxidoreductase (A-specific), EC 1.3.1.0
   11-methyl-trans-dodec-2-enoyl-ACP + NADH + H+ -> 11-methyl-dodecanoyl-ACP + NAD  (cytosol)
   Genes: CDA58743.1

86. 13-methyl-3-hydroxy-tetra-decanoyl-ACP hydro-lyase, EC 4.2.1.0
   13-methyl-3-hydroxy-tetra-decanoyl-ACP <-> H2O + 13-methyl-trans-tetra-dec-2-enoyl-ACP  (cytosol)
   Genes: CDA58747.1

87. 13-methyl-trans-tetra-dec-2-enoyl-ACP:NAD+ oxidoreductase (A-specific), EC 1.3.1.0
   13-methyl-trans-tetra-dec-2-enoyl-ACP + NADH + H+ -> 13-methyl-tetra-decanoyl-ACP + NAD  (cytosol)
   Genes: CDA58743.1

88. isoheptadecanoyl-Diacylglycerol kinase, EC 2.7.1.107
   1,2-Diisoheptadecanoyl-sn-glycerol + ATP <-> 1,2-diisoheptadecanoyl-sn-glycerol 3-phosphate + ADP  (cytosol)
   Genes: CDA58446.1

89. isoheptadecanoyl-phosphatidate cytidylyltransferase, EC 2.7.7.41
   CTP + 1,2-diisoheptadecanoyl-sn-glycerol 3-phosphate -> PPi + H+ + CDP-1,2-diisoheptadecanoylglycerol  (cytosol)
   Genes: CDA58638.1

90. isoheptadecanoyl-CDPdiacylglycerol:sn-glycerol-3-phosphate 3-phosphatidyltransferase, EC 2.7.8.5
   CDP-1,2-diisoheptadecanoylglycerol + Glycerol-3-phosphate <-> Diisoheptadecanoylphosphatidylglycerophosphate + CMP  (cytosol)
   Genes: CDA59264.1 or CDA59527.1

91. 3-hydroxyacyl-[acyl-carrier-protein] dehydratase (n-C18:0), EC 4.2.1.61
   R-3-Hydroxyoctadecanoyl-acyl-carrierprotein- <-> trans-octadec-2-enoyl-[acyl-carrier protein] + H2O  (cytosol)
   Genes: CDA58747.1

92. enoyl-[acyl-carrier-protein] reductase (NADH) (n-C18:0), EC 1.3.1.9
   NADH + H+ + trans-octadec-2-enoyl-[acyl-carrier protein] <-> Octadecanoyl-ACP + NAD  (cytosol)
   Genes: CDA58743.1

93. teichuronic acid (n=45), unlinked, GalNAc-GlcA repeated
   45 UDP-N-acetyl-D-galactosamine + 45 UDPglucuronate <-> teichuronic acid (GlcA + GalNac, 45 repeating unit) + 45 UDP + 45 UMP  (cytosol)
   Genes: CDA59162.1

94. 3-Oxooctodecanoyl-ACP:malonyl-[acyl-carrier-protein] C-acyltransferase (decarboxylating), EC 2.3.1.0
   hexadecanoyl-acp + Malonyl-acyl-carrierprotein- -> CO2 + ACP + 3-Oxooctodecanoyl-ACP  (cytosol)
   Genes: CDA58749.1

95. acyl-[acyl-carrier-protein] synthetase  (n-C16:1), EC 6.2.1.20
   hexadecenoate + ATP + ACP -> Hexadecenoyl-ACP + PPi + AMP + 2 H+  (cytosol)
   Genes: CDA59437.1

96. laurate-[acyl-carrier-protein] ligase, EC 6.2.1.20
   ddca + ATP + ACP -> PPi + AMP + H+ + Dodecanoyl-ACP  (cytosol)
   Genes: CDA59437.1

97. glycerol-3-phosphate acyltransferase (C12:0), EC 2.3.1.15
   Glycerol-3-phosphate + Dodecanoyl-ACP -> 1-dodecanoyl-sn-glycerol 3-phosphate + ACP  (cytosol)
   Genes: CDA59437.1

98. acyl-[acyl-carrier-protein] synthetase  (n-C14:1), EC 6.2.1.20
   tetradecenoate + ATP + ACP -> PPi + AMP + 2 H+ + Tetradecenoyl-ACP  (cytosol)
   Genes: CDA59437.1

99. glycerol-3-phosphate acyltransferase (C14:1), EC 2.3.1.15
   Tetradecenoyl-ACP + 2 H+ + Glycerol-3-phosphate -> 1-tetradec-7-enoyl-sn-glycerol 3-phosphate + ACP  (cytosol)
   Genes: CDA59437.1

100. 3-Hydroxyoctodecanoyl-ACP:NADP+ oxidoreductase, EC 1.1.1.0
   3-Oxooctodecanoyl-ACP + NADPH + H+ <-> 3-Hydroxyoctodecanoyl-ACP + NADP  (cytosol)
   Genes: CDA58750.1

101. trans-Octodec-2-enoyl-ACP hydro-lyase, EC 4.2.1.0
   3-Hydroxyoctodecanoyl-ACP <-> trans-Octodec-2-enoyl-ACP + H2O  (cytosol)
   Genes: CDA58747.1

102. isopentadecanoyl-lipoteichoic acid synthesis (n=24), linked, N-acetylglucosamine substituted, EC 2.7.8.-
   Isopentadecanoyllipoteichoic acid (n=24), linked, unsubstituted + 24 UDP-N-acetylglucosamine <-> Isopentadecanoyllipoteichoic acid (n=24), linked, N-acetyl-D-glucosamine + 24 UDP  (cytosol)
   Genes: CDA58773.1

103. anteisopentadecanoyl-Diacylglycerol kinase, EC 2.7.1.107
   1,2-Dianteisopentadecanoyl-sn-glycerol + ATP <-> ADP + 1,2-dianteisopentadecanoyl-sn-glycerol 3-phosphate  (cytosol)
   Genes: CDA58446.1

104. anteisopentadecanoyl-phosphatidate cytidylyltransferase, EC 2.7.7.41
   1,2-dianteisopentadecanoyl-sn-glycerol 3-phosphate + CTP -> PPi + H+ + CDP-1,2-dianteisopentadecanoylglycerol  (cytosol)
   Genes: CDA58638.1

105. anteisopentadecanoyl-CDPdiacylglycerol:sn-glycerol-3-phosphate 3-phosphatidyltransferase, EC 2.7.8.5
   CDP-1,2-dianteisopentadecanoylglycerol + Glycerol-3-phosphate <-> Dianteisopentadecanoylphosphatidylglycerophosphate + CMP  (cytosol)
   Genes: CDA59264.1 or CDA59527.1

106. 9-methyl-3-hydroxy-decanoyl-ACP hydro-lyase, EC 4.2.1.0
   9-methyl-3-hydroxy-decanoyl-ACP <-> 9-methyl-trans-dec-2-enoyl-ACP + H2O  (cytosol)
   Genes: CDA58747.1

107. 9-methyl-trans-dec-2-enoyl-ACP:NAD+ oxidoreductase (A-specific), EC 1.3.1.0
   NADH + H+ + 9-methyl-trans-dec-2-enoyl-ACP -> 9-methyl-decanoyl-ACP + NAD  (cytosol)
   Genes: CDA58743.1

108. 10-methyl-trans-dodec-2-enoyl-ACP:NAD+ oxidoreductase (A-specific), EC 1.3.1.0
   10-methyl-trans-dodec-2-enoyl-ACP + NADH + H+ -> 10-methyl-dodecanoyl-ACP + NAD  (cytosol)
   Genes: CDA58743.1

109. FACOAL140(ISO), EC 6.2.1.3
   fa1 + ATP + CoA -> fa1coa + PPi + AMP  (cytosol)
   Genes: CDA59636.1 or CDA58430.1 or CDA59348.1 or CDA58753.1

110. 4-methyl-trans-pent-2-enoyl-ACP:NAD+ oxidoreductase (A-specific), EC 1.3.1.0
   4-methyl-trans-pent-2-enoyl-ACP + NADH + H+ -> 4-methyl-pentanoyl-ACP + NAD  (cytosol)
   Genes: CDA58743.1

111. 12-methyl-trans-tridec-2-enoyl-ACP:NAD+ oxidoreductase (A-specific), EC 1.3.1.0
   12-methyl-trans-tridec-2-enoyl-ACP + NADH + H+ -> 12-methyl-tridecanoyl-ACP + NAD  (cytosol)
   Genes: CDA58743.1

112. FACOAL170(ISO), EC 6.2.1.3
   fa11 + ATP + CoA -> fa11coa + PPi + AMP  (cytosol)
   Genes: CDA59636.1 or CDA58430.1 or CDA59348.1 or CDA58753.1

113. D-glucose-6-phosphate aldose-ketose-isomerase, EC 5.3.1.9
   D-glucose-6-phosphate <-> D-fructose-6-phosphate  (cytosol)
   Genes: CDA58414.1

114. 14-methyl-trans-hexa-dec-2-enoyl-ACP:NAD+ oxidoreductase (A-specific), EC 1.3.1.0
   14-methyl-trans-hexa-dec-2-enoyl-ACP + NADH + H+ -> 14-methyl-hexa-decanoyl-ACP + NAD  (cytosol)
   Genes: CDA58743.1

115. FACOAL150(ISO), EC 6.2.1.3
   fa3 + ATP + CoA -> fa3coa + PPi + AMP  (cytosol)
   Genes: CDA59636.1 or CDA58430.1 or CDA59348.1 or CDA58753.1

116. isohexadecanoyl-lipoteichoic acid synthesis (n=24), linked, N-acetylglucosamine substituted, EC 2.7.8.-
   Isohexadecanoyllipoteichoic acid (n=24), linked, unsubstituted + 24 UDP-N-acetylglucosamine <-> Isohexadecanoyllipoteichoic acid (n=24), linked, N-acetyl-D-glucosamine + 24 UDP  (cytosol)
   Genes: CDA58773.1

117. murein D,D-endopeptidase (murein4px4px4p) (periplasm)
   three disacharide linked murein units (tetrapeptide crosslinked tetrapeptide (A2pm->D-ala) & tetrapeptide corsslinked tetrapeptide (A2pm->D-ala)) (middle of chain) + H2O <-> three disacharide linked murein units (tetrapeptide crosslinked tetrapeptide (A2pm->D-ala), one uncrosslinked tetrapaptide) (middle of chain)  (cytosol)
   Genes: CDA59539.1 or CDA58864.1 or CDA58458.1

118. diacylglycerol kinase (n-C12:0), EC 2.7.1.107
   1,2-Diacyl-sn-glycerol didodecanoyl + ATP -> ADP + 1,2-didodecanoyl-sn-glycerol 3-phosphate  (cytosol)
   Genes: CDA58446.1

119. CDP-diacylglycerol synthetase (n-C12:0), EC 2.7.7.41
   1,2-didodecanoyl-sn-glycerol 3-phosphate + CTP -> CDP-1,2-didodecanoylglycerol + PPi + H+  (cytosol)
   Genes: CDA58638.1

120. Phosphatidylglycerol synthase (n-C12:0), EC 2.7.8.5
   Glycerol-3-phosphate + CDP-1,2-didodecanoylglycerol <-> Phosphatidylglycerophosphate didodecanoyl + CMP  (cytosol)
   Genes: CDA59264.1 or CDA59527.1

121. 4-methyl-trans-hex-2-enoyl-ACP:NAD+ oxidoreductase (A-specific), EC 1.3.1.0
   4-methyl-trans-hex-2-enoyl-ACP + NADH + H+ -> 4-methyl-hexanoyl-ACP + NAD  (cytosol)
   Genes: CDA58743.1

122. glycerol-3-phosphate acyltransferase (C16:0), EC 2.3.1.15
   Palmitoyl-ACP + 2 H+ + Glycerol-3-phosphate -> 1-hexadecanoyl-sn-glycerol 3-phosphate + ACP  (cytosol)
   Genes: CDA59437.1

123. 8-methyl-trans-non-2-enoyl-ACP:NAD+ oxidoreductase (A-specific), EC 1.3.1.0
   8-methyl-trans-non-2-enoyl-ACP + NADH + H+ -> 8-methyl-nonanoyl-ACP + NAD  (cytosol)
   Genes: CDA58743.1

124. 1,4-alpha-glucan-branching enzyme
   Glycogen + Phosphate <-> glycogen(n-1) + Glucose-1-phosphate  (cytosol)
   Genes: CDA58424.1

125. Maltodextrin phosphorylase (maltopentaose)
   Maltopentaose + Phosphate <-> Glucose-1-phosphate + Maltotetraose  (cytosol)
   Genes: CDA58424.1

126. Maltodextrin phosphorylase (maltohexaose)
   Phosphate + Maltohexaose <-> Glucose-1-phosphate + Maltopentaose  (cytosol)
   Genes: CDA58424.1

127. adenylate kinase (Inorganic triphosphate)
   AMP + Triphosphate <-> ADP + PPi  (cytosol)
   Genes: CDA58382.1

128. 3-hydroxyacyl-[acyl-carrier-protein] dehydratase (n-C14:1), EC 4.2.1.61
   (R)-3-hydroxy-cis-myristol-7-eoyl-[acyl-carrier protein] <-> trans-3-cis-7-myristoleoyl-[acyl-carrier protein] + H2O  (cytosol)
   Genes: CDA58747.1

129. hydrogen peroxide reductase (thioredoxin), EC 1.11.1.-
   H2O2 + trdrd -> 2 H2O + trdox  (cytosol)
   Genes: CDA58801.1

130. myristoyl-lipoteichoic acid synthesis (n=24), linked, N-acetylglucosamine substituted, EC 2.7.8.-
   Myristoyllipoteichoic acid (n=24), linked, unsubstituted + 24 UDP-N-acetylglucosamine <-> Myristoyllipoteichoic acid (n=24), linked, N-acetyl-D-glucosamine + 24 UDP  (cytosol)
   Genes: CDA58773.1

131. isotetradecanoyl-Diacylglycerol kinase, EC 2.7.1.107
   1,2-Diisotetradecanoyl-sn-glycerol + ATP <-> ADP + 1,2-diisotetradecanoyl-sn-glycerol 3-phosphate  (cytosol)
   Genes: CDA58446.1

132. isotetradecanoyl-phosphatidate cytidylyltransferase, EC 2.7.7.41
   1,2-diisotetradecanoyl-sn-glycerol 3-phosphate + CTP -> CDP-1,2-diisotetradecanoylglycerol + PPi + H+  (cytosol)
   Genes: CDA58638.1

133. isotetradecanoyl-CDPdiacylglycerol:sn-glycerol-3-phosphate 3-phosphatidyltransferase, EC 2.7.8.5
   Glycerol-3-phosphate + CDP-1,2-diisotetradecanoylglycerol <-> Diisotetradecanoylphosphatidylglycerophosphate + CMP  (cytosol)
   Genes: CDA59264.1 or CDA59527.1

134. isotetradecanoyl-lipoteichoic acid synthesis (n=24), linked, N-acetylglucosamine substituted, EC 2.7.8.-
   Isotetradecanoyllipoteichoic acid (n=24), linked, unsubstituted + 24 UDP-N-acetylglucosamine <-> Isotetradecanoyllipoteichoic acid (n=24), linked, N-acetyl-D-glucosamine + 24 UDP  (cytosol)
   Genes: CDA58773.1

135. fatty-acid--CoA ligase (octadecenoate)
   octadecenoate + ATP + CoA -> Octadecenoyl-CoA + PPi + AMP  (cytosol)
   Genes: CDA59636.1 or CDA58430.1 or CDA59348.1 or CDA58753.1

136. 5-methyl-trans-hex-2-enoyl-ACP:NAD+ oxidoreductase (A-specific), EC 1.3.1.0
   5-methyl-trans-hex-2-enoyl-ACP + NADH + H+ -> 5-methyl-hexanoyl-ACP + NAD  (cytosol)
   Genes: CDA58743.1

137. diacylglycerol kinase (n-C14:0), EC 2.7.1.107
   1,2-Diacyl-sn-glycerol ditetradecanoyl + ATP -> ADP + 1,2-ditetradecanoyl-sn-glycerol 3-phosphate  (cytosol)
   Genes: CDA58446.1

138. CDP-diacylglycerol synthetase (n-C14:0), EC 2.7.7.41
   1,2-ditetradecanoyl-sn-glycerol 3-phosphate + CTP -> PPi + H+ + CDP-1,2-ditetradecanoylglycerol  (cytosol)
   Genes: CDA58638.1

139. Phosphatidylglycerol synthase (n-C14:0), EC 2.7.8.5
   CDP-1,2-ditetradecanoylglycerol + Glycerol-3-phosphate <-> Phosphatidylglycerophosphate ditetradecanoyl + CMP  (cytosol)
   Genes: CDA59264.1 or CDA59527.1

140. Amylomaltase (maltohexaose), EC 2.4.1.25
   Maltose + Maltohexaose <-> Maltoheptaose + D-Glucose  (cytosol)
   Genes: CDA58965.1

141. diacylglycerol kinase (n-C16:1), EC 2.7.1.107
   1,2-Diacyl-sn-glycerol dihexadec-9-enoyl + ATP -> ADP + 1,2-dihexadec-9-enoyl-sn-glycerol 3-phosphate  (cytosol)
   Genes: CDA58446.1

142. CDP-diacylglycerol synthetase (n-C16:1), EC 2.7.7.41
   1,2-dihexadec-9-enoyl-sn-glycerol 3-phosphate + CTP -> CDP-1,2-dihexadec-9-enoylglycerol + PPi + H+  (cytosol)
   Genes: CDA58638.1

143. Phosphatidylglycerol synthase (n-C16:1), EC 2.7.8.5
   Glycerol-3-phosphate + CDP-1,2-dihexadec-9-enoylglycerol <-> Phosphatidylglycerophosphate dihexadec-9-enoyl + CMP  (cytosol)
   Genes: CDA59264.1 or CDA59527.1

144. rxn04132
   5-Hydroxyisourate + H2O -> CO2 + H+ + (R)-Allantoin  (cytosol)

145. rxn04133
   H2O + 5-Hydroxyisourate -> Allantoin + CO2 + H+  (cytosol)

146. RXN-13329
   Glyoxalate + NH3 -> Iminoglycine + H2O  (cytosol)

147. rxn12008, EC 2.5.1.-
   all-trans-Heptaprenyl diphosphate + Isopentenyldiphosphate -> Farnesylfarnesylgeraniol + PPi + H+  (cytosol)

148. O-Succinylbenzoyl-CoA 1,4-dihydroxy-2-naphthoate-lyase, EC 4.1.3.36
   Succinylbenzoyl-CoA -> CoA + 1-4-Dihydroxy-2-naphthoate  (cytosol)

149. biotin synthase
   2 S + Dethiobiotin -> H+ + BIOT + H2S  (cytosol)

150. TECA4S
   H2O + 30 UDP-glucose + 30 UDP-N-acetyl-D-galactosamine -> 30 UDP + 30 H+ + 30 UMP + tcam  (cytosol)

151. stearoyl-UDP-glucosyltransferase (monoglucosyl)
   UDP-glucose + 1,2-Diacyl-sn-glycerol dioctadecanoyl -> Monoglucosyl-1,2 distearoylglycerol + UDP  (cytosol)

152. stearoyl-UDP-glucosyltransferase (diglucosyl)
   UDP-glucose + Monoglucosyl-1,2 distearoylglycerol -> UDP + Diglucosyl-1,2 distearoylglycerol  (cytosol)

153. stearoyl-lipoteichoic acid synthesis (n=24), linked, unsubstituted, EC 2.7.8.12
   24 CDPglycerol + Diglucosyl-1,2 distearoylglycerol -> 24 CMP + 24 H+ + Stearoyllipoteichoic acid (n=24), linked, unsubstituted  (cytosol)

154. stearoyl-lipoteichoic acid synthesis (n=24), linked, N-acetylglucosamine substituted, EC 2.7.8.-
   Stearoyllipoteichoic acid (n=24), linked, unsubstituted + 24 UDP-N-acetylglucosamine <-> Stearoyllipoteichoic acid (n=24), linked, N-acetyl-D-glucosamine + 24 UDP  (cytosol)
   Genes: CDA58773.1

155. stearoyl-lipoteichoic acid synthesis (n=24), linked, glucose substituted, EC 2.4.1.52
   24 UDP-glucose + Stearoyllipoteichoic acid (n=24), linked, unsubstituted -> 24 UDP + Stearoyllipoteichoic acid (n=24), linked, glucose substituted  (cytosol)

156. nitrite Reductase (Menaquinole-8, periplasm)
   2 H2O + NH3 + 3 Menaquinone 8 -> 2 H+ + Nitrite + 3 Menaquinol 8  (cytosol)

157. nitrite Reductase (Ubiquinole-8, periplasm)
   2 H+ + Nitrite + 3 Ubiquinol-8 -> 2 H2O + NH3 + 3 Ubiquinone-8  (cytosol)

158. Adenosine 3',5'-bisphosphate 3'-phosphohydrolase, EC 3.1.3.7
   H2O + Adenosine 3-5-bisphosphate -> Phosphate + AMP  (cytosol)

159. CDP-glycerol:poly(glycerophosphate) glycerophosphotransferase, EC 2.7.8.12
   45 CDPglycerol + N-Acetyl-beta-D-mannosaminyl-1,4-N-acetyl-D- glucosaminyldiphosphoundecaprenol -> 45 CMP + 45 H+ + Prenol-45n teichoic acid  (cytosol)

160. Poly(glycerol-phosphate) alpha-glucosyltransferase, EC 2.4.1.52
   45 UDP-glucose + Prenol-45n teichoic acid -> 45 UDP + Prenol-45n teichoic acid-glucose substituted  (cytosol)

161. RXN-7678
   NADP + Chlorophyll b -> NADPH + O2 + 7(1)-Hydroxychlorophyll a  (cytosol)

162. O3-acetyl-L-serine:thiosulfate 2-amino-2-carboxyethyltransferase (reducing, L-cysteine-forming), EC 2.5.1.47, 2.5.1.49
   H2S2O3 + O-Acetyl-L-serine + trdrd -> Acetate + Sulfite + L-Cysteine + H+ + trdox  (cytosol)
   Genes: CDA59187.1

163. rxn00625
   S + Sulfite -> H2S2O3  (cytosol)

164. biotin-carboxyl-carrier-protein:carbon-dioxide ligase (ADP-forming), EC 6.3.4.14
   H2CO3 + Holo-[carboxylase] + ATP -> Carboxybiotin-carboxyl-carrier protein + ADP + Phosphate + H+  (cytosol)
   Genes: CDA58748.1 and CDA58746.1

165. Acetyl-CoA:carbon-dioxide ligase (ADP-forming), EC 6.4.1.2
   Acetyl-CoA + Carboxybiotin-carboxyl-carrier protein -> Malonyl-CoA + Holo-[carboxylase]  (cytosol)
   Genes: CDA58744.1 and CDA58745.1

166. fumarate reductase, EC 1.3.99.1
   Succinate + Menaquinone 8 -> Fumarate + Menaquinol 8  (cytosol)

167. fumarate reductase, EC 1.3.99.1
   Fumarate + 2-Demethylmenaquinol 8 -> Succinate + 2-Demethylmenaquinone 8  (cytosol)